Metabolic pathways - Siccibacter colletis (part 6 of 9)
KEGG pathway scol01100
Organism: Siccibacter colletis (Prokaryotes > Bacteria > Enterobacteria > Siccibacter)
Projected from a reference pathway through KEGG orthologs, so not all of it need apply to this organism.

## Zeaxanthin biosynthesis, lycopene => beta-carotene => zeaxanthin (module M01045, partly present)
Step 1: Lycopene <=> gamma-Carotene. Reaction R05341. No gene is listed for this step.
Step 2: gamma-Carotene <=> beta-Carotene. Reaction R03824. No gene is listed for this step.
Step 3: beta-Carotene => beta-Cryptoxanthin. beta-Carotene + 2 Reduced ferredoxin + H+ + Oxygen <=> beta-Cryptoxanthin + 2 Oxidized ferredoxin + H2O (R07558, EC 1.14.15.24). Catalysed by beta-carotene 3-hydroxylase: KFZ77_09165.
Step 4: beta-Cryptoxanthin => Zeaxanthin. beta-Cryptoxanthin + 2 Reduced ferredoxin + H+ + Oxygen <=> Zeaxanthin + 2 Oxidized ferredoxin + H2O (R07559, EC 1.14.15.24). Catalysed by beta-carotene 3-hydroxylase: KFZ77_09165.

## Further reactions
3-Oxopropanoate <=> 3-Hydroxypropanoate. 3-Hydroxypropanoate + NADP+ <=> 3-Oxopropanoate + NADPH + H+ (R09289, EC 1.1.1.-). Catalysed by 3-hydroxy acid dehydrogenase / malonic semialdehyde reductase: ydfG (KFZ77_08965).
3-Hydroxypropionyl-CoA <=> Propenoyl-CoA. 3-Hydroxypropionyl-CoA <=> Propenoyl-CoA + H2O (R03045, EC 4.2.1.17). Catalysed by 3-hydroxyacyl-CoA dehydrogenase / enoyl-CoA hydratase / 3-hydroxybutyryl-CoA epimerase: fadJ; 3-hydroxyacyl-CoA dehydrogenase / enoyl-CoA hydratase / 3-hydroxybutyryl-CoA epimerase / enoyl-CoA isomerase: fadB.
Propenoyl-CoA <=> Propanoyl-CoA. Propanoyl-CoA + NADP+ <=> Propenoyl-CoA + NADPH + H+ (R00919, EC 1.3.1.-). Catalysed by acrylyl-CoA reductase (NADPH): KFZ77_01015.
2-Hydroxymuconate <=> gamma-Oxalocrotonate (R03966, EC 5.3.2.6). Catalysed by 4-oxalocrotonate tautomerase: pptA (KFZ77_09560).
Acetaldehyde <=> Acetyl-CoA. Acetaldehyde + CoA + NAD+ <=> Acetyl-CoA + NADH + H+ (R00228, EC 1.2.1.10). Catalysed by acetaldehyde dehydrogenase / alcohol dehydrogenase: adhE (KFZ77_10835).
2-Hydroxy-5-methyl-cis,cis-muconate <=> 2-Oxo-5-methyl-cis-muconate (R05389, EC 5.3.2.6). Catalysed by 4-oxalocrotonate tautomerase: pptA.
3-Oxo-OPC8-CoA <=> OPC6-CoA. OPC6-CoA + Acetyl-CoA <=> CoA + 3-Oxo-OPC8-CoA (R07891, EC 2.3.1.16). Catalysed by acetyl-CoA acyltransferase: fadI, fadA.
3-Oxo-OPC6-CoA <=> OPC4-CoA. OPC4-CoA + Acetyl-CoA <=> CoA + 3-Oxo-OPC6-CoA (R07895, EC 2.3.1.16). Catalysed by acetyl-CoA acyltransferase: fadI, fadA.
3-Oxo-OPC4-CoA <=> (+)-7-Isojasmonic acid CoA. (+)-7-Isojasmonic acid CoA + Acetyl-CoA <=> CoA + 3-Oxo-OPC4-CoA (R07899, EC 2.3.1.16). Catalysed by acetyl-CoA acyltransferase: fadI, fadA.
2-Oxoglutarate <=> L-Glutamate. L-Glutamate + NADP+ + H2O <=> 2-Oxoglutarate + Ammonia + NADPH + H+ (R00248, EC 1.4.1.13). Catalysed by glutamate synthase (NADPH) large chain: gltB (KFZ77_02155); glutamate synthase (NADPH) small chain: KFZ77_02150.
trans-Anhydromevalonate 5-phosphate <=> Isopentenyl phosphate. trans-Anhydromevalonate 5-phosphate <=> Isopentenyl phosphate + CO2 (R12895, EC 4.1.1.126). Catalysed by flavin prenyltransferase: KFZ77_13685.
L-Lysine <=> D-Lysine (R00460, EC 5.1.1.10). Catalysed by amino-acid racemase: KFZ77_15895.
2-Oxoadipate <=> (R)-2-Hydroxyglutarate. 2-Oxoadipate + Oxygen <=> (R)-2-Hydroxyglutarate + CO2 (R13011, EC 1.13.11.93). Catalysed by 2-oxoadipate dioxygenase/decarboxylase: KFZ77_09855.
(R)-2-Hydroxyglutarate <=> 2-Oxoglutarate (R13036, EC 1.1.-.-). Catalysed by (R)-2-hydroxyglutarate dehydrogenase: KFZ77_08120.
Hydroxypyruvate <=> D-Glycerate. D-Glycerate + NAD+ <=> Hydroxypyruvate + NADH + H+ (R01388, EC 1.1.1.81). Catalysed by glyoxylate/hydroxypyruvate/2-ketogluconate reductase: ghrB (KFZ77_00705); glyoxylate/hydroxypyruvate reductase: ghrA (KFZ77_07060).
D-Glycerate <=> 2-Phospho-D-glycerate. D-Glycerate + ATP <=> 2-Phospho-D-glycerate + ADP (R08572, EC 2.7.1.165). Catalysed by glycerate 2-kinase: garK (KFZ77_02505).
2-Phosphoglycolate <=> Glycolate. 2-Phosphoglycolate + H2O <=> Glycolate + Orthophosphate (R01334, EC 3.1.3.18). Catalysed by phosphoglycolate phosphatase: gph (KFZ77_01480).
Hydroxypyruvate <=> D-Glycerate. D-Glycerate + NADP+ <=> Hydroxypyruvate + NADPH + H+ (R01392, EC 1.1.1.79, 1.1.1.81). Catalysed by glyoxylate/hydroxypyruvate/2-ketogluconate reductase: ghrB; glyoxylate/hydroxypyruvate reductase: ghrA.
Uridine <=> alpha-D-Ribose 1-phosphate. Uridine + Orthophosphate <=> Uracil + alpha-D-Ribose 1-phosphate (R01876, EC 2.4.2.2, 2.4.2.3). Catalysed by uridine phosphorylase: udp (KFZ77_18825); purine/pyrimidine-nucleoside phosphorylase: ppnP.
UDP-glucose <=> UDP-glucuronate. UDP-glucose + H2O + 2 NAD+ <=> UDP-glucuronate + 2 NADH + 2 H+ (R00286, EC 1.1.1.22). Catalysed by UDPglucose 6-dehydrogenase: KFZ77_10850.
D-Xylulose <=> D-Xylulose 5-phosphate. ATP + D-Xylulose <=> ADP + D-Xylulose 5-phosphate (R01639, EC 2.7.1.17). Catalysed by xylulokinase: xylB (KFZ77_00650).
Cob(II)yrinate a,c diamide <=> Adenosyl cobyrinate a,c diamide. 2 ATP + 2 Cob(II)yrinate a,c diamide + [Reduced NADPH---hemoprotein reductase] <=> 2 Triphosphate + 2 Adenosyl cobyrinate a,c diamide + [Oxidized NADPH---hemoprotein reductase] (R12184, EC 2.5.1.17). Catalysed by cob(I)alamin adenosyltransferase: cobO (KFZ77_10685).
5-Carboxy-2-pentenoyl-CoA <=> (3S)-3-Hydroxyadipyl-CoA. 5-Carboxy-2-pentenoyl-CoA + H2O <=> (3S)-3-Hydroxyadipyl-CoA (R06942, EC 4.2.1.17). Catalysed by 3-hydroxyacyl-CoA dehydrogenase / enoyl-CoA hydratase / 3-hydroxybutyryl-CoA epimerase: fadJ; 3-hydroxyacyl-CoA dehydrogenase / enoyl-CoA hydratase / 3-hydroxybutyryl-CoA epimerase / enoyl-CoA isomerase: fadB.
(3S)-3-Hydroxyadipyl-CoA <=> 3-Oxoadipyl-CoA. (3S)-3-Hydroxyadipyl-CoA + NAD+ <=> 3-Oxoadipyl-CoA + NADH + H+ (R06941, EC 1.1.1.35). Catalysed by 3-hydroxyacyl-CoA dehydrogenase / enoyl-CoA hydratase / 3-hydroxybutyryl-CoA epimerase: fadJ; 3-hydroxyacyl-CoA dehydrogenase / enoyl-CoA hydratase / 3-hydroxybutyryl-CoA epimerase / enoyl-CoA isomerase: fadB.
3-Oxoadipyl-CoA <=> Succinyl-CoA. Succinyl-CoA + Acetyl-CoA <=> CoA + 3-Oxoadipyl-CoA (R00829, EC 2.3.1.16). Catalysed by acetyl-CoA acyltransferase: fadI, fadA.
3,4-Dihydroxy-L-phenylalanine <=> 4,5-seco-Dopa. 3,4-Dihydroxy-L-phenylalanine + Oxygen <=> 4,5-seco-Dopa (R08836, EC 1.13.11.-). Catalysed by 4,5-DOPA dioxygenase extradiol: ygiD (KFZ77_02955).
Coproporphyrin III <=> Fe-coproporphyrin III. Fe-coproporphyrin III + 2 H+ <=> Coproporphyrin III + Fe2+ (R11329, EC 4.99.1.9). Catalysed by protoporphyrin/coproporphyrin ferrochelatase: hemH.
L-Leucine <=> 4-Methyl-2-oxopentanoate. L-Leucine + 2-Oxoglutarate <=> 4-Methyl-2-oxopentanoate + L-Glutamate (R01090, EC 2.6.1.42). Catalysed by branched-chain amino acid aminotransferase: KFZ77_19130.
Oxaloacetate <=> L-Aspartate. L-Aspartate + 2-Oxoglutarate <=> Oxaloacetate + L-Glutamate (R00355, EC 2.6.1.1). Catalysed by aspartate aminotransferase: KFZ77_06690.
Pyruvate <=> L-Alanine. L-Alanine + 2-Oxoglutarate <=> Pyruvate + L-Glutamate (R00258, EC 2.6.1.2). Catalysed by alanine-synthesizing transaminase: alaA (KFZ77_13585).
N-Acetyl-L-citrulline <=> L-Citrulline. N-Acetyl-L-citrulline + H2O <=> Acetate + L-Citrulline (R09107, EC 3.5.1.16). Catalysed by acetylornithine deacetylase: argE.
Anthraniloyl-CoA <=> 2-Methylquinolin-4-ol. Anthraniloyl-CoA + 2 Malonyl-CoA <=> 2-Methylquinolin-4-ol + 3 CO2 + 3 CoA (R12049, EC 2.3.1.-). Catalysed by acyl carrier protein: acpP (KFZ77_07330).
Indoleglycerol phosphate <=> Indole. Indoleglycerol phosphate <=> Indole + D-Glyceraldehyde 3-phosphate (R02340, EC 4.2.1.20). Catalysed by tryptophan synthase alpha chain: trpA; tryptophan synthase beta chain: trpB.
Acetate <=> Acetyl-CoA. ATP + Acetate + CoA <=> AMP + Diphosphate + Acetyl-CoA (R00235, EC 6.2.1.1). Catalysed by acetyl-CoA synthetase: acs (KFZ77_17575).
L-Gulonate <=> L-Gulono-1,4-lactone. L-Gulono-1,4-lactone + H2O <=> L-Gulonate (R02933, EC 3.1.1.17). Catalysed by gluconolactonase: KFZ77_18500.
5,10-Methylenetetrahydrofolate <=> 5-Methyltetrahydrofolate. 5-Methyltetrahydrofolate + NAD+ <=> 5,10-Methylenetetrahydrofolate + NADH + H+ (R07168, EC 1.5.1.54). Catalysed by methylenetetrahydrofolate reductase (NADH): metF (KFZ77_18195).
Thiamin monophosphate <=> Thiamine. Thiamin monophosphate + H2O <=> Thiamine + Orthophosphate (R02135, EC 3.1.3.100). Catalysed by ribosome biogenesis GTPase / thiamine phosphate phosphatase: rsgA (KFZ77_17360).
UDP-N-acetyl-alpha-D-glucosamine <=> UDP-2-acetamido-4-dehydro-2,6-dideoxyglucose. UDP-N-acetyl-alpha-D-glucosamine <=> UDP-2-acetamido-4-dehydro-2,6-dideoxyglucose + H2O (R10266, EC 4.2.1.135). Catalysed by UDP-N-acetylglucosamine 4,6-dehydratase: KFZ77_12725.
UDP-2-acetamido-4-dehydro-2,6-dideoxyglucose <=> UDP-2-acetamido-4-amino-2,4,6-trideoxy-alpha-D-glucose. UDP-2-acetamido-4-amino-2,4,6-trideoxy-alpha-D-glucose + 2-Oxoglutarate <=> UDP-2-acetamido-4-dehydro-2,6-dideoxyglucose + L-Glutamate (R04529, EC 2.6.1.34). Catalysed by UDP-4-amino-4,6-dideoxy-N-acetyl-beta-L-idosamine transaminase / UDP-N-acetylbacillosamine transaminase: KFZ77_12720.
UDP-2-acetamido-4-(D-alanylamino)-2,4,6-trideoxy-alpha-D-mannopyranose <=> 2-Acetamido-4-(D-alanylamino)-2,4,6-trideoxy-D-mannopyranose. UDP-2-acetamido-4-(D-alanylamino)-2,4,6-trideoxy-alpha-D-mannopyranose + H2O <=> 2-Acetamido-4-(D-alanylamino)-2,4,6-trideoxy-D-mannopyranose + UDP (R12559, EC 3.6.1.-). Catalysed by UDP-2,4-diacetamido-2,4,6-trideoxy-beta-L-gulopyranose hydrolase / UDP-2-acetamido-4-(D-alanylamino)-2,4,6-trideoxy-alpha-D-mannopyranose hydrolase: KFZ77_12700.
5-Hydroxyisourate <=> 5-Hydroxy-2-oxo-4-ureido-2,5-dihydro-1H-imidazole-5-carboxylate. 5-Hydroxyisourate + H2O <=> 5-Hydroxy-2-oxo-4-ureido-2,5-dihydro-1H-imidazole-5-carboxylate (R06601, EC 3.5.2.17). Catalysed by 5-hydroxyisourate hydrolase: hiuH (KFZ77_00245).
L-Threonine <=> 2-Oxobutanoate. L-Threonine <=> 2-Oxobutanoate + Ammonia (R00996, EC 4.3.1.19). Catalysed by threonine dehydratase: ilvA (KFZ77_19120).
(Gal)1 (GlcNAc)2 (S)1 <=> (Gal)1 (GlcNAc)1 (S)1. G13074 + H2O <=> G01391 + N-Acetyl-D-glucosamine (R07809, EC 3.2.1.52). Catalysed by hexosaminidase: KFZ77_05555, KFZ77_16910.
(Gal)1 (GlcNAc)2 (S)2 <=> (Gal)1 (GlcNAc)1 (S)1. G13073 + H2O <=> G01391 + N-Acetyl-D-glucosamine 6-sulfate (R07810, EC 3.2.1.52). Catalysed by hexosaminidase: KFZ77_05555, KFZ77_16910.
7,8-Dihydroneopterin 3'-triphosphate <=> 6-Pyruvoyltetrahydropterin. 7,8-Dihydroneopterin 3'-triphosphate <=> 6-Pyruvoyltetrahydropterin + Triphosphate (R04286, EC 4.2.3.12). Catalysed by 6-pyruvoyltetrahydropterin/6-carboxytetrahydropterin synthase: queD.
Ammonia <=> L-Glutamine. ATP + L-Glutamate + Ammonia <=> ADP + Orthophosphate + L-Glutamine (R00253, EC 6.3.1.2). Catalysed by glutamine synthetase: glnA (KFZ77_18640).
(2R)-3-Sulfolactate <=> 3-Sulfopyruvate. (2R)-3-Sulfolactate + NAD+ <=> 3-Sulfopyruvate + NADH + H+ (R07136, EC 1.1.1.37). Catalysed by malate dehydrogenase: mdh.
O-Phospho-L-homoserine <=> L-Threonine. O-Phospho-L-homoserine + H2O <=> L-Threonine + Orthophosphate (R01466, EC 4.2.3.1). Catalysed by threonine synthase: thrC (KFZ77_16395).
Reduced FMN <=> FMN. Reduced FMN + NAD+ <=> FMN + NADH + H+ (R05705, EC 1.5.1.39, 1.5.1.41). Catalysed by NAD(P)H-flavin reductase: fre (KFZ77_18765); FMN reductase [NAD(P)H]: KFZ77_15445.
L-Ribulose 5-phosphate <=> D-Xylulose 5-phosphate (R05850, EC 5.1.3.4). Catalysed by L-ribulose-5-phosphate 4-epimerase: araD (KFZ77_03355).
1-Dephospho-KDO2-lipid A <=> 1-PEtN-KDO2-lipid A. Phosphatidylethanolamine + 1-Dephospho-KDO2-lipid A <=> Diacylglycerol + 1-PEtN-KDO2-lipid A (R12202, EC 2.7.8.43). Catalysed by lipid A ethanolaminephosphotransferase: eptA (KFZ77_17510).
L-Serine <=> Pyruvate. L-Serine <=> Pyruvate + Ammonia (R00220, EC 4.3.1.17, 4.3.1.19). Catalysed by L-serine dehydratase: sdaA (KFZ77_11270), KFZ77_15690; threonine dehydratase: ilvA.
8-Amino-7-(carboxyamino)nonanoate <=> Dethiobiotin. 8-Amino-7-(carboxyamino)nonanoate + ATP <=> Dethiobiotin + ADP + Orthophosphate (R12934, EC 6.3.3.3). Catalysed by dethiobiotin synthetase: bioD.
Decaprenol phosphate + UDP-N-acetyl-D-glucosamine <=> GlcNAc-pyrophosphoryldecaprenol. UDP-N-acetyl-D-glucosamine + Decaprenol phosphate <=> UMP + GlcNAc-pyrophosphoryldecaprenol (R12075, EC 2.7.8.35). Catalysed by UDP-GlcNAc:undecaprenyl-phosphate/decaprenyl-phosphate GlcNAc-1-phosphate transferase: wecA (KFZ77_19075).
S-Adenosyl-L-methionine <=> S-Adenosyl-L-homocysteine. S-Adenosyl-L-methionine + DNA cytosine <=> S-Adenosyl-L-homocysteine + 5-Methylcytosine in DNA (R04858, EC 2.1.1.37). Catalysed by DNA (cytosine-5)-methyltransferase 1: KFZ77_12235, KFZ77_14915.
1D-myo-Inositol 3-phosphate <=> myo-Inositol. 1D-myo-Inositol 3-phosphate + H2O <=> myo-Inositol + Orthophosphate (R01187, EC 3.1.3.25). Catalysed by myo-inositol-1(or 4)-monophosphatase: suhB (KFZ77_14400).
Glycerone <=> Glycerone phosphate. ATP + Glycerone <=> ADP + Glycerone phosphate (R01011, EC 2.7.1.29). Catalysed by glycerone kinase: KFZ77_16825.
Putrescine <=> gamma-L-Glutamylputrescine. ATP + L-Glutamate + Putrescine <=> ADP + Orthophosphate + gamma-L-Glutamylputrescine (R07414, EC 6.3.1.11). Catalysed by gamma-glutamylputrescine synthase: KFZ77_08015.
6-Phospho-D-gluconate <=> 2-Dehydro-3-deoxy-6-phospho-D-gluconate. 6-Phospho-D-gluconate <=> 2-Dehydro-3-deoxy-6-phospho-D-gluconate + H2O (R02036, EC 4.2.1.12). Catalysed by phosphogluconate dehydratase: edd (KFZ77_11655).
(S)-Malate <=> Pyruvate + CO2. (S)-Malate + NADP+ <=> Pyruvate + CO2 + NADPH + H+ (R00216, EC 1.1.1.40). Catalysed by malate dehydrogenase (oxaloacetate-decarboxylating)(NADP+): maeB (KFZ77_14065).
sn-Glycerol 3-phosphate <=> 1-Acyl-sn-glycerol 3-phosphate. sn-Glycerol 3-phosphate + Acyl-CoA <=> 1-Acyl-sn-glycerol 3-phosphate + CoA (R00851, EC 2.3.1.15). Catalysed by glycerol-3-phosphate O-acyltransferase: plsB (KFZ77_17730).
1-Acyl-sn-glycerol 3-phosphate <=> Phosphatidate. Phosphatidate + CoA <=> 1-Acyl-sn-glycerol 3-phosphate + Acyl-CoA (R02241, EC 2.3.1.51). Catalysed by 1-acyl-sn-glycerol-3-phosphate acyltransferase: plsC (KFZ77_03015).
(S)-1-Pyrroline-5-carboxylate <=> L-Proline. L-Proline + NAD+ <=> (S)-1-Pyrroline-5-carboxylate + NADH + H+ (R01248, EC 1.5.1.2). Catalysed by pyrroline-5-carboxylate reductase: proC.
alpha-Carotene <=> Zeinoxanthin. alpha-Carotene + 2 Reduced ferredoxin + H+ + Oxygen <=> Zeinoxanthin + 2 Oxidized ferredoxin + H2O (R07530, EC 1.14.15.24). Catalysed by beta-carotene 3-hydroxylase: KFZ77_09165.
Canthaxanthin <=> Phoenicoxanthin. Canthaxanthin + 2 Reduced ferredoxin + H+ + Oxygen <=> Phoenicoxanthin + 2 Oxidized ferredoxin + H2O (R07568, EC 1.14.15.24). Catalysed by beta-carotene 3-hydroxylase: KFZ77_09165.
Phoenicoxanthin <=> Astaxanthin. Phoenicoxanthin + 2 Reduced ferredoxin + H+ + Oxygen <=> Astaxanthin + 2 Oxidized ferredoxin + H2O (R07572, EC 1.14.15.24). Catalysed by beta-carotene 3-hydroxylase: KFZ77_09165.
1,6-Anhydro-N-acetyl-beta-muramate <=> N-Acetylmuramic acid 6-phosphate. ATP + 1,6-Anhydro-N-acetyl-beta-muramate + H2O <=> ADP + N-Acetylmuramic acid 6-phosphate (R12755, EC 2.7.1.170). Catalysed by anhydro-N-acetylmuramic acid kinase: anmK (KFZ77_08420).
Prephenate <=> L-Arogenate. Oxaloacetate + L-Arogenate <=> L-Aspartate + Prephenate (R01731, EC 2.6.1.57). Catalysed by aromatic-amino-acid transaminase: tyrB.
Pectin <=> Pectate. Pectin + n H2O <=> n Methanol + Pectate (R02362, EC 3.1.1.11). Catalysed by pectinesterase: KFZ77_05890.
L-Ornithine <=> D-Ornithine (R00672, EC 5.1.1.10). Catalysed by amino-acid racemase: KFZ77_15895.
L-Arogenate <=> L-Phenylalanine. L-Arogenate <=> L-Phenylalanine + H2O + CO2 (R00691, EC 4.2.1.51). Catalysed by chorismate mutase / prephenate dehydratase: pheA.
N-Acetyl-D-glucosamine <=> N-Acetyl-D-glucosamine 6-phosphate. ATP + N-Acetyl-D-glucosamine <=> ADP + N-Acetyl-D-glucosamine 6-phosphate (R01201, EC 2.7.1.59). Catalysed by N-acetylglucosamine kinase: nagK (KFZ77_07460).
L-Ornithine <=> Putrescine. L-Ornithine <=> Putrescine + CO2 (R00670, EC 4.1.1.17). Catalysed by ornithine decarboxylase: KFZ77_03140.
Nitrate <=> Nitrite. Nitrate + Hydroquinone <=> Nitrite + Quinone + H2O (R09497, EC 1.7.5.1). Catalysed by nitrate reductase / nitrite oxidoreductase, alpha subunit: KFZ77_10910; nitrate reductase / nitrite oxidoreductase, beta subunit: narH; nitrate reductase gamma subunit: narI.
Hexadecanoic acid <=> Palmitoyl-CoA. ATP + Hexadecanoic acid + CoA <=> AMP + Palmitoyl-CoA + Diphosphate (R01280, EC 6.2.1.3). Catalysed by long-chain-fatty-acid---CoA ligase: fadD (KFZ77_11230).
Ubiquinone + NADH + H+ => Ubiquinol + NAD+. Ubiquinone + NADH + H+ + 4 H+ <=> Ubiquinol + NAD+ + 4 H+ (R11945, EC 7.1.1.2). Catalysed by NADH-quinone oxidoreductase subunit A: nuoA (KFZ77_13575); NADH-quinone oxidoreductase subunit B: nuoB (KFZ77_13570); NADH-quinone oxidoreductase subunit E: nuoE (KFZ77_13560); NADH-quinone oxidoreductase subunit F: nuoF (KFZ77_13555); NADH-quinone oxidoreductase subunit G: nuoG (KFZ77_13550); NADH-quinone oxidoreductase subunit H: nuoH (KFZ77_13545); NADH-quinone oxidoreductase subunit I: nuoI (KFZ77_13540); NADH-quinone oxidoreductase subunit J: nuoJ (KFZ77_13535); NADH-quinone oxidoreductase subunit K: nuoK (KFZ77_13530); NADH-quinone oxidoreductase subunit L: nuoL (KFZ77_13525); NADH-quinone oxidoreductase subunit M: nuoM (KFZ77_13520); NADH-quinone oxidoreductase subunit N: nuoN (KFZ77_13515); NADH-quinone oxidoreductase subunit C/D: nuoC (KFZ77_13565).
D-Ribose 5-phosphate <=> 5-Phospho-alpha-D-ribose 1-diphosphate. ATP + D-Ribose 5-phosphate <=> AMP + 5-Phospho-alpha-D-ribose 1-diphosphate (R01049, EC 2.7.6.1). Catalysed by ribose-phosphate pyrophosphokinase: prs (KFZ77_11025).
2-Oxoadipate <=> Glutaryl-CoA. 2-Oxoadipate + CoA + NAD+ <=> Glutaryl-CoA + CO2 + NADH + H+ (R01933, EC 1.2.1.-). Catalysed by dihydrolipoyl dehydrogenase: lpdA; 2-oxoglutarate dehydrogenase E2 component (dihydrolipoamide succinyltransferase): odhB.
Malonyl-[acyl-carrier protein] + Hexadecanoyl-[acp] <=> 3-Oxostearoyl-[acp]. Hexadecanoyl-[acp] + Malonyl-[acyl-carrier protein] <=> 3-Oxostearoyl-[acp] + Acyl-carrier protein + CO2 (R07762, EC 2.3.1.179, 2.3.1.41). Catalysed by 3-oxoacyl-[acyl-carrier-protein] synthase I: fabB; 3-oxoacyl-[acyl-carrier-protein] synthase II: fabF.
3-Oxostearoyl-[acp] <=> (3R)-3-Hydroxyoctadecanoyl-[acyl-carrier protein]. 3-Oxostearoyl-[acp] + NADPH + H+ <=> (3R)-3-Hydroxyoctadecanoyl-[acyl-carrier protein] + NADP+ (R07763, EC 1.1.1.100). Catalysed by 3-oxoacyl-[acyl-carrier protein] reductase: fabG.
(3R)-3-Hydroxyoctadecanoyl-[acyl-carrier protein] <=> (2E)-Octadecenoyl-[acp]. (3R)-3-Hydroxyoctadecanoyl-[acyl-carrier protein] <=> (2E)-Octadecenoyl-[acp] + H2O (R07764, EC 2.3.1.-, 4.2.1.-). Catalysed by 3-hydroxyacyl-[acyl-carrier-protein] dehydratase: fabZ.
(2E)-Octadecenoyl-[acp] <=> Octadecanoyl-[acyl-carrier protein]. (2E)-Octadecenoyl-[acp] + NADH + H+ <=> Octadecanoyl-[acyl-carrier protein] + NAD+ (R07765, EC 1.3.1.9). Catalysed by enoyl-[acyl-carrier protein] reductase I: fabI.
Octanoic acid <=> [Lipoyl-carrier protein E2]-N6-octanoyl-L-lysine. ATP + Octanoic acid + Lipoyl-carrier protein E2 <=> [Lipoyl-carrier protein E2]-N6-octanoyl-L-lysine + AMP + Diphosphate (R12429, EC 6.3.1.20). Catalysed by lipoate---protein ligase: lplA (KFZ77_16495).
Retinol <=> Retinal. Retinol + NAD+ <=> Retinal + NADH + H+ (R02124, EC 1.1.1.1). Catalysed by S-(hydroxymethyl)glutathione dehydrogenase / alcohol dehydrogenase: KFZ77_09875; alcohol dehydrogenase, propanol-preferring: adhP (KFZ77_15605).
Links beta-Carotene and Zeaxanthin. beta-Carotene + 4 Reduced ferredoxin + 2 H+ + 2 Oxygen <=> Zeaxanthin + 4 Oxidized ferredoxin + 2 H2O (R09747, EC 1.14.15.24). Catalysed by beta-carotene 3-hydroxylase: KFZ77_09165.
CoA <=> Acyl-carrier protein. CoA + Apo-[acyl-carrier protein] <=> Adenosine 3',5'-bisphosphate + Acyl-carrier protein (R01625, EC 2.7.8.7). Catalysed by holo-[acyl-carrier protein] synthase: KFZ77_14515; enterobactin synthetase component D / holo-[acyl-carrier protein] synthase: entD (KFZ77_05125).
Acyl-carrier protein <=> Pantetheine 4'-phosphate. Acyl-carrier protein + H2O <=> Pantetheine 4'-phosphate + Apo-[acyl-carrier protein] (R01623, EC 3.1.4.14). Catalysed by acyl carrier protein phosphodiesterase: acpH (KFZ77_04425).
Pantetheine 4'-phosphate <=> Dephospho-CoA. Dephospho-CoA + H2O <=> Pantetheine 4'-phosphate + AMP (R03036, EC 3.6.1.9). Catalysed by nucleoside triphosphate diphosphatase: mazG (KFZ77_15620).
(S)-3-Hydroxybutanoyl-CoA <=> (R)-3-Hydroxybutanoyl-CoA (R03276, EC 5.1.2.3). Catalysed by 3-hydroxyacyl-CoA dehydrogenase / enoyl-CoA hydratase / 3-hydroxybutyryl-CoA epimerase: fadJ; 3-hydroxyacyl-CoA dehydrogenase / enoyl-CoA hydratase / 3-hydroxybutyryl-CoA epimerase / enoyl-CoA isomerase: fadB.
3-Oxopropanoate <=> beta-Alanine. beta-Alanine + 2-Oxoglutarate <=> 3-Oxopropanoate + L-Glutamate (R00908, EC 2.6.1.19). Catalysed by 4-aminobutyrate aminotransferase / (S)-3-amino-2-methylpropionate transaminase / 5-aminovalerate transaminase: gabT.
Propanoyl-CoA <=> Propanoyl phosphate. Propanoyl-CoA + Orthophosphate <=> Propanoyl phosphate + CoA (R00921, EC 2.3.1.8). Catalysed by phosphate acetyltransferase: pta.
Propanoyl-CoA <=> 2-Methylacetoacetyl-CoA. Propanoyl-CoA + Acetyl-CoA <=> CoA + 2-Methylacetoacetyl-CoA (R00927, EC 2.3.1.16). Catalysed by acetyl-CoA acyltransferase: fadI, fadA.
2,5-Dichloro-4-oxohex-2-enedioate <=> 2,5-Dichloro-carboxymethylenebut-2-en-4-olide. 2,5-Dichloro-carboxymethylenebut-2-en-4-olide + H2O <=> 2,5-Dichloro-4-oxohex-2-enedioate (R06835, EC 3.1.1.45). Catalysed by carboxymethylenebutenolidase: KFZ77_18830.
Fumarate <=> L-Aspartate. L-Aspartate <=> Fumarate + Ammonia (R00490, EC 4.3.1.1). Catalysed by aspartate ammonia-lyase: aspA (KFZ77_17460).
L-Glutamate <=> L-Glutamine. L-Glutamine + H2O <=> L-Glutamate + Ammonia (R00256, EC 3.5.1.2, 6.3.5.5). Catalysed by glutaminase: glsB (KFZ77_09125); carbamoyl-phosphate synthase large subunit: carB; carbamoyl-phosphate synthase small subunit: carA.
2-Oxoglutaramate <=> 2-Oxoglutarate. 2-Oxoglutaramate + H2O <=> 2-Oxoglutarate + Ammonia (R00269, EC 3.5.1.3). Catalysed by omega-amidase: KFZ77_04095.
L-Glutamate <=> D-Glutamate (R00260, EC 5.1.1.3). Catalysed by glutamate racemase: murI (KFZ77_18125).
2-Oxoglutarate <=> L-Glutamate. 2 L-Glutamate + NADP+ <=> L-Glutamine + 2-Oxoglutarate + NADPH + H+ (R00114, EC 1.4.1.13). Catalysed by glutamate synthase (NADPH) large chain: gltB; glutamate synthase (NADPH) small chain: KFZ77_02150.
L-Glutamate <=> (S)-1-Pyrroline-5-carboxylate. (S)-1-Pyrroline-5-carboxylate + NAD+ + 2 H2O <=> L-Glutamate + NADH + H+ (R00707, EC 1.2.1.88). Catalysed by RHH-type transcriptional regulator, proline utilization regulon repressor / proline dehydrogenase / delta 1-pyrroline-5-carboxylate dehydrogenase: putA.
2-Hydroxy-3-oxopropanoate <=> 2-Dehydro-3-deoxy-D-glucarate. 2-Hydroxy-3-oxopropanoate + Pyruvate <=> 2-Dehydro-3-deoxy-D-glucarate (R03277, EC 4.1.2.20). Catalysed by 2-dehydro-3-deoxyglucarate aldolase: garL (KFZ77_02495).
Glyoxylate <=> Glycolate. Glycolate + NADP+ <=> Glyoxylate + NADPH + H+ (R00465, EC 1.1.1.79). Catalysed by glyoxylate/hydroxypyruvate/2-ketogluconate reductase: ghrB; glyoxylate/hydroxypyruvate reductase: ghrA.
(4R)-4-Hydroxy-2-oxoglutarate <=> L-erythro-4-Hydroxyglutamate. L-erythro-4-Hydroxyglutamate + 2-Oxoglutarate <=> (4R)-4-Hydroxy-2-oxoglutarate + L-Glutamate (R05052, EC 2.6.1.1). Catalysed by aspartate aminotransferase: KFZ77_06690.
L-erythro-4-Hydroxyglutamate <=> L-1-Pyrroline-3-hydroxy-5-carboxylate. L-1-Pyrroline-3-hydroxy-5-carboxylate + NAD+ + 2 H2O <=> L-erythro-4-Hydroxyglutamate + NADH + H+ (R04444, EC 1.2.1.88). Catalysed by RHH-type transcriptional regulator, proline utilization regulon repressor / proline dehydrogenase / delta 1-pyrroline-5-carboxylate dehydrogenase: putA.
L-erythro-4-Hydroxyglutamate <=> L-1-Pyrroline-3-hydroxy-5-carboxylate. L-1-Pyrroline-3-hydroxy-5-carboxylate + NADP+ + 2 H2O <=> L-erythro-4-Hydroxyglutamate + NADPH + H+ (R04445, EC 1.2.1.88). Catalysed by RHH-type transcriptional regulator, proline utilization regulon repressor / proline dehydrogenase / delta 1-pyrroline-5-carboxylate dehydrogenase: putA.
L-erythro-4-Hydroxyglutamate <=> L-4-Hydroxyglutamate semialdehyde. L-erythro-4-Hydroxyglutamate + NADH + H+ <=> L-4-Hydroxyglutamate semialdehyde + NAD+ + H2O (R05051, EC 1.2.1.88). Catalysed by RHH-type transcriptional regulator, proline utilization regulon repressor / proline dehydrogenase / delta 1-pyrroline-5-carboxylate dehydrogenase: putA.
Glycolaldehyde <=> Glycolate. Glycolaldehyde + NAD+ + H2O <=> Glycolate + NADH + H+ (R01333, EC 1.2.1.21). Catalysed by lactaldehyde dehydrogenase / glycolaldehyde dehydrogenase: aldA (KFZ77_09905).
Pyridoxine <=> Pyridoxine phosphate. ATP + Pyridoxine <=> ADP + Pyridoxine phosphate (R01909, EC 2.7.1.35). Catalysed by pyridoxine kinase: pdxY (KFZ77_08440).
Pyridoxine <=> Pyridoxine phosphate. Pyridoxine + Orthophosphate <=> Pyridoxine phosphate + H2O (R01911, EC 3.1.3.74). Catalysed by sugar-phosphatase / pyridoxal phosphatase: yigL (KFZ77_18885).
Glycine <=> L-2-Amino-3-oxobutanoic acid. Acetyl-CoA + Glycine <=> CoA + L-2-Amino-3-oxobutanoic acid (R00371, EC 2.3.1.29). Catalysed by glycine C-acetyltransferase: kbl (KFZ77_18395).
Glycine <=> L-Threonine. L-Threonine <=> Glycine + Acetaldehyde (R00751, EC 4.1.2.48). Catalysed by threonine aldolase: ltaE (KFZ77_06440).
L-Threonine <=> L-2-Amino-3-oxobutanoic acid. L-Threonine + NAD+ <=> L-2-Amino-3-oxobutanoic acid + NADH + H+ (R01465, EC 1.1.1.103). Catalysed by threonine 3-dehydrogenase: tdh (KFZ77_18390).
Ammonia <=> Hydroxylamine. Ammonia + NAD+ + H2O <=> Hydroxylamine + NADH + H+ (R00143, EC 1.7.99.1). Catalysed by hydroxylamine reductase: hcp (KFZ77_06460).
Pyruvate <=> (S)-Lactate. (S)-Lactate + 2 Ferricytochrome c <=> Pyruvate + 2 Ferrocytochrome c + 2 H+ (R00196, EC 1.1.2.3). Catalysed by L-lactate dehydrogenase (cytochrome): lldD (KFZ77_00545).
Acetate <=> Acetyl adenylate. ATP + Acetate <=> Diphosphate + Acetyl adenylate (R00316, EC 6.2.1.1). Catalysed by acetyl-CoA synthetase: acs.
Acetyl adenylate <=> Acetyl-CoA. Acetyl adenylate + CoA <=> AMP + Acetyl-CoA (R00236, EC 6.2.1.1). Catalysed by acetyl-CoA synthetase: acs.
Methylglyoxal <=> Pyruvate. Methylglyoxal + NAD+ + H2O <=> Pyruvate + NADH + H+ (R00203, EC 1.2.1.22). Catalysed by lactaldehyde dehydrogenase / glycolaldehyde dehydrogenase: aldA.
Acetyl phosphate <=> Acetate. Acetyl phosphate + H2O <=> Acetate + Orthophosphate (R00317, EC 3.6.1.7). Catalysed by acylphosphatase: yccX (KFZ77_06850).
Pyruvate <=> Acetyl-CoA. Acetyl-CoA + Formate <=> CoA + Pyruvate (R00212, EC 2.3.1.54). Catalysed by formate C-acetyltransferase: pflB (KFZ77_06570).
Pyruvate <=> (S)-Lactate. (S)-Lactate + NAD+ <=> Pyruvate + NADH + H+ (R00703, EC 1.1.1.27). Catalysed by L-lactate dehydrogenase: KFZ77_09105.
Pyruvate <=> (R)-Lactate. (R)-Lactate + NAD+ <=> Pyruvate + NADH + H+ (R00704, EC 1.1.1.28). Catalysed by D-lactate dehydrogenase (quinone): dld (KFZ77_13055); D-lactate dehydrogenase: KFZ77_09980.
Pyruvate <=> L-Cysteine. L-Cysteine + H2O <=> Hydrogen sulfide + Pyruvate + Ammonia (R00782, EC 4.4.1.1, 4.4.1.13, 4.4.1.28). Catalysed by cystathionine gamma-lyase: KFZ77_13920; cysteine-S-conjugate beta-lyase: metC; cysteine-S-conjugate beta-lyase: KFZ77_08520, KFZ77_11760; L-cysteine desulfidase: KFZ77_04635.
L-Cystine <=> Thiocysteine. L-Cystine + H2O <=> Pyruvate + Ammonia + Thiocysteine (R02408, EC 4.4.1.1, 4.4.1.13). Catalysed by cystathionine gamma-lyase: KFZ77_13920; cysteine-S-conjugate beta-lyase: metC; cysteine-S-conjugate beta-lyase: KFZ77_08520, KFZ77_11760.
L-Cysteate <=> 3-Sulfopyruvate. L-Cysteate + 2-Oxoglutarate <=> 3-Sulfopyruvate + L-Glutamate (R02433, EC 2.6.1.1). Catalysed by aspartate aminotransferase: KFZ77_06690.
L-Cysteate <=> Pyruvate. L-Cysteate + H2O <=> Pyruvate + HSO3- + Ammonia (R07634, EC 4.4.1.25). Catalysed by L-cysteate sulfo-lyase: KFZ77_09640.
D-Alanine <=> D-Alanyl-D-alanine. ATP + 2 D-Alanine <=> ADP + Orthophosphate + D-Alanyl-D-alanine (R01150, EC 6.3.2.4). Catalysed by D-alanine-D-alanine ligase: KFZ77_03515, ddlA (KFZ77_04300).
Pyruvate <=> Mercaptopyruvate. Mercaptopyruvate + Thioredoxin <=> Hydrogen sulfide + Pyruvate + Thioredoxin disulfide (R03105, EC 2.8.1.2). Catalysed by thiosulfate/3-mercaptopyruvate sulfurtransferase: sseA (KFZ77_14330).
L-Cysteine <=> D-Cysteine (R00903, EC 5.1.1.10). Catalysed by amino-acid racemase: KFZ77_15895.
D-Cysteine <=> Pyruvate. D-Cysteine + H2O <=> Hydrogen sulfide + Ammonia + Pyruvate (R01874, EC 4.4.1.15). Catalysed by D-cysteine desulfhydrase: dcyD (KFZ77_12065).
